# De Novo Triacylglycerol Biosynthesis TG(16:0/20:5(5Z,8Z,11Z,14Z,17Z)/20:4(5Z,8Z,11Z,14Z)) (SMP0152114)

Organism: Bos taurus
Category: Metabolite Pathway / Metabolic
Propagated by homology from SMP0018185

## Reactions among these elements
1. Dihydroxyacetone phosphate + NADH => Glycerol 3-phosphate + NAD; enzyme: Glycerol-3-phosphate dehydrogenase [NAD(+)], cytoplasmic (GPD1)
2. LysoPA(16:0/0:0) + Eicosapentaenoyl-CoA => Coenzyme A + PA(16:0/20:5(5Z,8Z,11Z,14Z,17Z)); enzyme: 1-Acyl-sn-glycerol-3-phosphate acyltransferase (AGPAT1)
3. PA(16:0/20:5(5Z,8Z,11Z,14Z,17Z)) + Water => DG(16:0/20:5(5Z,8Z,11Z,14Z,17Z)/0:0) + Phosphate; enzyme: Phosphatidate phosphatase
4. DG(16:0/20:5(5Z,8Z,11Z,14Z,17Z)/0:0) + Arachidonyl-CoA => TG(16:0/20:5(5Z,8Z,11Z,14Z,17Z)/20:4(5Z,8Z,11Z,14Z)) + Coenzyme A; enzyme: Diacylglycerol O-acyltransferase

## Proteins
Glycerol-3-phosphate dehydrogenase [NAD(+)], cytoplasmic (GPD1, Q5EA88)

## Metabolites
Arachidonyl-CoA; Coenzyme A; DG(16:0/20:5(5Z,8Z,11Z,14Z,17Z)/0:0); Dihydroxyacetone phosphate; Eicosapentaenoyl-CoA; Glycerol 3-phosphate; Hydrogen Ion; LysoPA(16:0/0:0); NAD; NADH; PA(16:0/20:5(5Z,8Z,11Z,14Z,17Z)); Phosphate; TG(16:0/20:5(5Z,8Z,11Z,14Z,17Z)/20:4(5Z,8Z,11Z,14Z)); Water

## Summary
A triglyceride (TG, triacylglycerol, TAG, or triacylglyceride) is an ester derived from glycerol and three fatty acids. Triglycerides are the main constituents of body fat in humans and other animals, as well as vegetable fat. They are also present in the blood to enable the bidirectional transference of adipose fat and blood glucose from the liver, and are a major component of human skin oils. (Wikipedia) De novo biosynthesis of triglycerides is also known as the phosphatidic acid pathway, and it is mainly associated with the liver and adipose tissue. All membrane-localized enzymes are coloured dark green in the image. First, dihydroxyacetone phosphate (or glycerone phosphate) from glycolysis is used by the cytosolic enzyme glycerol-3-phosphate dehydrogenase [NAD(+)] to synthesize sn-glycerol 3-phosphate. Second, the mitochondrial outer membrane enzyme glycerol-3-phosphate acyltransferase esterifies an acyl-group to the sn-1 position of sn-glycerol 3-phosphate to form 1-acyl-sn-glycerol 3-phosphate (lysophosphatidic acid or LPA). The next three steps are localized to the endoplasmic reticulum membrane. The enzyme 1-acyl-sn-glycerol-3-phosphate acyltransferase converts LPA into phosphatidic acid (1,2-diacyl-sn-glycerol 3-phosphate) by esterifying an acyl-group to the sn-2 position of the glycerol backbone. Next, magnesium-dependent phosphatidate phosphatase catalyzes the conversion of phosphatidic acid into diacylglycerol. Last, the enzyme diacylglycerol O-acyltransferase synthesizes triacylglycerol from diacylglycerol and a fatty acyl-CoA.

## References
PMID 16305752, PMID 16276094, PMID 11860120, PMID 19393038, PMID 11827942, PMID 12077321